Generated by homology with MetaCyc database (JunGeng/Microbiota-D3): L-lysine biosynthesis I
Organism: Bacteroides xylanisolvens
6 reactions and 7 genes.

1. 4-hydroxy-tetrahydrodipicolinate synthase (DIHYDRODIPICSYN-RXN), EC 4.3.3.7
   L-aspartate 4-semialdehyde + pyruvate -> (2S,4S)-4-hydroxy-2,3,4,5-tetrahydrodipicolinate + H+ + H2O  (system)
   Genes: dapA [WP_004312921.1]
   Evidence: PMID 20503968

2. diaminopimelate epimerase (DIAMINOPIMEPIM-RXN), EC 5.1.1.7
   L,L-diaminopimelate <-> meso-diaminopimelate  (system)
   Genes: WP_141409359.1

3. diaminopimelate decarboxylase (DIAMINOPIMDECARB-RXN), EC 4.1.1.20
   meso-diaminopimelate + H+ -> CO2 + L-lysine  (system)
   Genes: WP_128858907.1

4. aspartate kinase;aspartokinase (ASPARTATEKIN-RXN), EC 2.7.2.4
   ATP + L-aspartate -> ADP + L-aspartyl-4-phosphate  (system)
   Genes: WP_004304027.1 or WP_004315263.1

5. aspartate semialdehyde dehydrogenase;aspartate-beta-semialdehyde dehydrogenase;aspartate-semialdehyde dehydrogenase (ASPARTATE-SEMIALDEHYDE-DEHYDROGENASE-RXN), EC 1.2.1.11
   L-aspartate 4-semialdehyde + NADP+ + phosphate <-> L-aspartyl-4-phosphate + NADPH + H+  (system)
   Genes: WP_004299708.1

6. N-succinyldiaminopimelate-aminotransferase;N-succinyldiaminopimelate aminotransferase (SUCCINYLDIAMINOPIMTRANS-RXN), EC 2.6.1.17
   2-oxoglutarate + N-succinyl-L,L-2,6-diaminopimelate <-> L-glutamate + N-succinyl-2-amino-6-ketopimelate  (system)
   Genes: serC [WP_008022134.1]